Mus musculus (alejandrocs98/masters-thesis): Histidine metabolism
Organism: Mus musculus
14 reactions and 19 genes.

1. Histidine decarboxylase, EC 4.1.1.22, 4.1.1.28
   H+ + L-Histidine → CO2 + Histamine  (cytoplasm)
   Genes: Ddc or Hdc

2. HISTASE, EC 1.4.3.22, 1.4.3.6
   H2O + Histamine + Oxygen → Hydrogen Peroxide + Imidazole-4-Acetaldehyde + Ammonium  (cytoplasm)
   Genes: Aoc1

3. Imidazole acetaldeyde dehydrogenase, EC 1.2.1.3
   H2O + Imidazole-4-Acetaldehyde + NAD+ → 2 H+ + Imidazol-4-Ylacetate + NADH  (cytoplasm)
   Genes: Aldh1a1 or Aldh1a2 or Aldh3a2 or Aldh9a1 or Aldh7a1

4. S-Adenosyl-L-methionine:histamine N-tele-methyltransferase, EC 2.1.1.8
   S-Adenosyl-L-Methionine + Histamine → S-Adenosyl-L-Homocysteine + H+ + N(Tele)-Methylhistaminium  (cytoplasm)
   Genes: Hnmt

5. Formation of Methyl-Histidine
   S-Adenosyl-L-Methionine + L-Histidine ⇌ 3-Methylhistidine + S-Adenosyl-L-Homocysteine + H+  (cytoplasm)

6. N-Methylhistamine:oxygen oxidoreductase (deaminating)
   H2O + N(Tele)-Methylhistaminium + Oxygen → 1-Methylimidazole-4-Acetaldehyde + Hydrogen Peroxide + Ammonium  (cytoplasm)
   Genes: Aoc1

7. 3-Methylimidazole acetaldehyde:NAD+ oxidoreductase
   1-Methylimidazole-4-Acetaldehyde + H2O + NAD+ → 3-Methylimidazoleacetic Acid + 2 H+ + NADH  (cytoplasm)
   Genes: Aldh3a1 or Aldh3b1 or Maob or Aldh3b3 or Aldh3b2 or Aldh1a3

8. Formation of Homocarnosine
   4-Aminobutanoate + ATP + L-Histidine → AMP + H+ + Homocarnosine + Diphosphate  (cytoplasm)

9. Histidase r, EC 4.3.1.3
   L-Histidine → Ammonium + Urocanate  (cytoplasm)
   Genes: Hal

10. Urocanase, EC 4.2.1.49
   H2O + Urocanate → 4-Imidazolone-5-Propanoate  (cytoplasm)
   Genes: Uroc1

11. Imidazolonepropionase, EC 3.5.2.7
   4-Imidazolone-5-Propanoate + H2O → N-Formimidoyl-L-Glutamate + H+  (cytoplasm)
   Genes: Amdhd1

12. Formimidoyltransferase cyclodeaminase, EC 2.1.2.5, 4.3.1.4
   N-Formimidoyl-L-Glutamate + H+ + 5,6,7,8-Tetrahydrofolate → 5-Formiminotetrahydrofolate + L-Glutamate  (cytoplasm)
   Genes: Ftcd

13. RE3629
   S-[2-Carboxy-1-(1 H-Imidazol-4-Yl)Ethyl]-L-Cysteine + Acetyl Coenzyme A → N-Acetyl-S-[2-Carboxy-1-(1 H-Imidazol-4-Yl)Ethyl]-L-Cysteine + CoA + H+  (cytoplasm)

14. RE3630C
   N-Acetyl-S-[2-Carboxy-1-(1 H-Imidazol-4-Yl)Ethyl]-L-Cysteine + H2O ⇌ S-[2-Carboxy-1-(1 H-Imidazol-4-Yl)Ethyl]-L-Cysteine + Acetate  (cytoplasm)

Genes: Ftcd, Ddc, Hdc, Aoc1, Aldh3a1, Aldh3b1, Maob, Aldh3b3, Aldh3b2, Aldh1a3, Hnmt, Hal, Aldh1a1, Aldh1a2, Aldh3a2, Aldh9a1, Aldh7a1, Amdhd1, Uroc1